GCF_039832195.1 (pascalaldo/bigg_models_data): Inorganic Ion Transport and Metabolism
Organism: an organism or community that the file does not name
29 reactions and 22 genes.
The model file names no subsystems; reactions are grouped by the subsystem or pathway that their identifiers have in BiGG, VMH, KEGG or MetaCyc, so a group may be only a fragment of its pathway.

reaction | equation | compartment | EC | gene rule | PMID
Calcium / sodium antiporter (1:1) | Calcium [cytosol] + Sodium [periplasm] <=> Calcium [periplasm] + Sodium [cytosol] | several | - | CLOINNGCF_039832195_12940 | -
Cadmium (+2) transport in via permease (no H+) | Cadmium [periplasm] => Cadmium [cytosol] | several | - | CLOINNGCF_039832195_06100 | -
Iron (II) transport via ABC system (periplasm) | ATP [cytosol] + Fe2+ [periplasm] + H2O [cytosol] => ADP [cytosol] + Fe2+ [cytosol] + H+ [cytosol] + Phosphate [cytosol] | several | - | CLOINNGCF_039832195_00930 or CLOINNGCF_039832195_07665 | -
Iron (+2) transport in via permease (no H+) | Fe2+ [periplasm] => Fe2+ [cytosol] | several | - | CLOINNGCF_039832195_06100 | -
Dicitrate Fe(III) binding (spontaneous) | 2 Citrate + Iron (Fe3+) => Fe(III)dicitrate | extracellular space | - | none (spontaneous) | -
Ferroxidase | 4 Fe2+ + 4 H+ + O2 => 4 Iron (Fe3+) + 2 H2O | periplasm | 1.16.3.1 | - | -
Iron (III) transport via ABC system (periplasm to cytoplasm) | ATP [cytosol] + Iron (Fe3+) [periplasm] + H2O [cytosol] => ADP [cytosol] + Iron (Fe3+) [cytosol] + H+ [cytosol] + Phosphate [cytosol] | several | 3.6.3.30 | CLOINNGCF_039832195_06365 | -
Hydrogen sulfide oxidation | Hydrogen sulfide + 2 O2 => 2 H+ + Sulfate | cytosol | - | none (spontaneous) | -
Potassium ABC transporter (periplasm) | ATP [cytosol] + H2O [cytosol] + Potassium [periplasm] => ADP [cytosol] + H+ [cytosol] + Potassium [cytosol] + Phosphate [cytosol] | several | 3.6.3.10, 3.6.3.12 | CLOINNGCF_039832195_07210 or CLOINNGCF_039832195_07260 or (CLOINNGCF_039832195_07260 and CLOINNGCF_039832195_07265) | -
Potassium transport in via proton symport (periplasm) | H+ [periplasm] + Potassium [periplasm] => H+ [cytosol] + Potassium [cytosol] | several | - | CLOINNGCF_039832195_08325 | -
Magnesium (Mg+2) ABC transporter (ubtake, periplasm) | ATP [cytosol] + H2O [cytosol] + Magnesium [periplasm] => ADP [cytosol] + H+ [cytosol] + Magnesium [cytosol] + Phosphate [cytosol] | several | 3.6.3.2 | CLOINNGCF_039832195_06840 | -
Manganese transport in via permease (no H+) | Manganese [periplasm] => Manganese [cytosol] | several | - | CLOINNGCF_039832195_06100 | -
Manganese Mn2 transport via ABC system periplasm | ATP [cytosol] + H2O [cytosol] + Manganese [periplasm] => ADP [cytosol] + H+ [cytosol] + Manganese [cytosol] + Phosphate [cytosol] | several | 3.6.3.35 | CLOINNGCF_039832195_14635 | -
Ammonia reversible transport (periplasm) | Ammonium [periplasm] <=> Ammonium [cytosol] | several | - | none (spontaneous) | -
Nickel transport via ABC system (uptake, periplasm) | ATP [cytosol] + H2O [cytosol] + Nickel [periplasm] => ADP [cytosol] + H+ [cytosol] + Nickel [cytosol] + Phosphate [cytosol] | several | 3.6.3.24 | CLOINNGCF_039832195_00080 or CLOINNGCF_039832195_10330 | -
O2 transport via diffusion (periplasm) | O2 [periplasm] <=> O2 [cytosol] | several | - | none (spontaneous) | -
Phosphate transport via ABC system (uptake, periplasm) | ATP [cytosol] + H2O [cytosol] + Phosphate [periplasm] => ADP [cytosol] + H+ [cytosol] + 2 Phosphate [cytosol] | several | 3.6.3.27 | CLOINNGCF_039832195_04435 | -
Selenatenate transport via ABC system (periplasm) | ATP [cytosol] + H2O [cytosol] + Selenate [periplasm] => ADP [cytosol] + H+ [cytosol] + Phosphate [cytosol] + Selenate [cytosol] | several | - | CLOINNGCF_039832195_02705 or CLOINNGCF_039832195_03430 or CLOINNGCF_039832195_13785 | -
Selenate reductase | Menaquinol 8 + Selenate => H2O + Menaquinone 8 + Selenite | cytosol | - | CLOINNGCF_039832195_01790 | -
Selenate transport via proton symport (periplasm) | 2 H+ [periplasm] + Selenate [periplasm] => 2 H+ [cytosol] + Selenate [cytosol] | several | - | CLOINNGCF_039832195_02705 or CLOINNGCF_039832195_16445 | -
Chloride transport out via proton antiport (2:1) (periplasm) | 2 Chloride [cytosol] + H+ [periplasm] => 2 Chloride [periplasm] + H+ [cytosol] | several | - | CLOINNGCF_039832195_12905 | -
Chloride ion transport in via diffusion (periplasm) | Chloride [periplasm] => Chloride [cytosol] | several | - | - | -
Cobalt (Co+2) ABC transporter (periplasm) | ATP [cytosol] + Co2+ [cytosol] + H2O [cytosol] => ADP [cytosol] + Co2+ [periplasm] + H+ [cytosol] + Phosphate [cytosol] | several | - | CLOINNGCF_039832195_00080 | -
Cobalt transport in via permease (no H+) | Co2+ [periplasm] => Co2+ [cytosol] | several | - | CLOINNGCF_039832195_06100 | -
Cobalt II transport via ABC system periplasm I | ATP [cytosol] + Co2+ [periplasm] + H2O [cytosol] => ADP [cytosol] + Co2+ [cytosol] + H+ [cytosol] + Phosphate [cytosol] | several | - | CLOINNGCF_039832195_00080 | -
Zinc (Zn+2) ABC transporter, efflux (periplasm) | ATP [cytosol] + H2O [cytosol] + Zinc [cytosol] => ADP [cytosol] + H+ [cytosol] + Phosphate [cytosol] + Zinc [periplasm] | several | 3.6.3.5 | CLOINNGCF_039832195_05065 | -
Zinc transport in via permease (no H+) | Zinc [periplasm] => Zinc [cytosol] | several | - | CLOINNGCF_039832195_06100 | -
Zinc (Zn+2) transport via ABC system (periplasm) | ATP [cytosol] + H2O [cytosol] + Zinc [periplasm] => ADP [cytosol] + H+ [cytosol] + Phosphate [cytosol] + Zinc [cytosol] | several | 3.6.3.5 | CLOINNGCF_039832195_05805 or CLOINNGCF_039832195_10330 or CLOINNGCF_039832195_14635 | -
Boundary reactions, extracellular space, both ways: Selenite.

Genes: CLOINNGCF_039832195_12940, CLOINNGCF_039832195_06100, CLOINNGCF_039832195_12905, CLOINNGCF_039832195_00080, CLOINNGCF_039832195_00930, CLOINNGCF_039832195_07665, CLOINNGCF_039832195_06365, CLOINNGCF_039832195_07210, CLOINNGCF_039832195_07260, CLOINNGCF_039832195_07265, CLOINNGCF_039832195_08325, CLOINNGCF_039832195_06840, CLOINNGCF_039832195_14635, CLOINNGCF_039832195_10330, CLOINNGCF_039832195_04435, CLOINNGCF_039832195_01790, CLOINNGCF_039832195_02705, CLOINNGCF_039832195_03430, CLOINNGCF_039832195_13785, CLOINNGCF_039832195_16445, CLOINNGCF_039832195_05065, CLOINNGCF_039832195_05805